Glyoxylate and dicarboxylate metabolism - Agarivorans sp. QJM3NY_29
KEGG pathway agaq00630
Organism: Agarivorans sp. QJM3NY_29 (Prokaryotes > Bacteria > other Gammaproteobacteria > Agarivorans)
The steps and any description are KEGG's general ones. This genome's genes are matched to them by orthology.
Only part of this genome's gene assignments is listed here.
Class: Metabolism > Carbohydrate metabolism

Glyoxylate cycle (module M00012, partly present):
1) Acetyl-CoA + Oxaloacetate <=> Citrate. Citrate + CoA <=> Acetyl-CoA + H2O + Oxaloacetate (R00351, EC 2.3.3.1). Catalysed by citrate synthase: gltA (ACRRS0_20685).
2) Citrate <=> cis-Aconitate. Citrate <=> cis-Aconitate + H2O (R01325, EC 4.2.1.3). Catalysed by aconitate hydratase 2 / 2-methylisocitrate dehydratase: acnB (ACRRS0_11645).
3) cis-Aconitate <=> Isocitrate. Isocitrate <=> cis-Aconitate + H2O (R01900, EC 4.2.1.3). Catalysed by aconitate hydratase 2 / 2-methylisocitrate dehydratase: acnB.
4) Isocitrate => Glyoxylate. Isocitrate <=> Succinate + Glyoxylate (R00479, EC 4.1.3.1). Catalysed by isocitrate/methylisocitrate lyase: aceA (ACRRS0_21910).
5) Acetyl-CoA + Glyoxylate => (S)-Malate. Reaction R00472 or R00473 then R10612.
6) (S)-Malate <=> Oxaloacetate. (S)-Malate + NAD+ <=> Oxaloacetate + NADH + H+ (R00342, EC 1.1.1.37). Catalysed by malate dehydrogenase: mdh (ACRRS0_11695).

Further reactions:
Glycine => Ammonia. Glycine + Tetrahydrofolate + NAD+ <=> 5,10-Methylenetetrahydrofolate + Ammonia + CO2 + NADH + H+ (R01221, EC 1.4.1.27). Catalysed by dihydrolipoyl dehydrogenase: lpdA (ACRRS0_11635).
L-Glutamate => L-Glutamine. ATP + L-Glutamate + Ammonia <=> ADP + Orthophosphate + L-Glutamine (R00253, EC 6.3.1.2). Catalysed by glutamine synthetase: glnA (ACRRS0_05995).
N-Formylderivatives => Formate. Formamide + H2O <=> Formate + Ammonia (R00524, EC 3.5.1.49). Catalysed by formamidase: fmdA (ACRRS0_07400).
